Vitamin B6 metabolism in Cutibacterium acnes HL007PA1
Subsystem of AGORA2 Cutibacterium acnes HL007PA1, a genome-scale metabolic model of Cutibacterium acnes HL007PA1, version 2.01. It holds 10 reactions and 13 genes.

- D-Erythrose 4-phosphate + H2O + NAD+ ⇌ 4-Phospho-D-erythronate + 2 H+ + NADH in the cytosol. Erythrose 4-phosphate dehydrogenase (EC 1.2.1.72), encoded by 765118.3.1666.peg.
- 4-Phospho-D-erythronate + NAD+ ⇌ H+ + NADH + 2-Oxo-3-hydroxy-4-phosphobutanoate in the cytosol. Erythronate 4-phosphate (4per) dehydrogenase (EC 1.1.1.290), encoded by 765118.3.2127_4.peg or 765118.3.52_4.peg.
- L-glutamate + 2-Oxo-3-hydroxy-4-phosphobutanoate ⇌ 2-Oxoglutarate + O-Phospho-4-hydroxy-L-threonine in the cytosol. O-Phospho-4-hydroxy-L-threonine:2-oxoglutarate aminotransferase (EC 2.6.1.52), encoded by 765118.3.682.peg.
- H2O + O-Phospho-4-hydroxy-L-threonine → 4-Hydroxy-L-threonine + phosphate in the cytosol. 4-Hydroxy-L-threonine synthase (EC 4.2.3.1), encoded by WP_002518907.1 or HMPREF9616_RS01625.
- Glyceraldehyde 3-phosphate + L-glutamine + D-ribulose 5-phosphate(2-) → L-glutamate + 3 H2O + H+ + phosphate + Pyridoxal 5-phosphate in the cytosol. Pyridoxine biosynthesis glutamine amidotransferase (EC 2.4.2.-), encoded by HMPREF9616_RS03055 or HMPREF9616_RS03060.
- ATP + Pyridoxamine → ADP + H+ + Pyridoxamine 5-phosphate in the cytosol. Pyridoxamine Kinase (EC 2.7.1.35), encoded by (WP_002520548.1 or HMPREF9616_RS01765) or (WP_002520556.1 or HMPREF9616_RS01630).
- H2O + O2 + Pyridoxamine 5-phosphate → Hydrogen peroxide + Ammonium + Pyridoxal 5-phosphate in the cytosol. Pyridoxamine 5-Phosphate Oxidase (EC 1.4.3.5), encoded by WP_002514275.1.
- ATP + Pyridoxal → ADP + H+ + Pyridoxal 5-phosphate in the cytosol. Pyridoxal Kinase (EC 2.7.1.35), encoded by (WP_002520548.1 or HMPREF9616_RS01765) or (WP_002520556.1 or HMPREF9616_RS01630).
- ATP + Pyridoxine → ADP + H+ + Pyridoxine 5-phosphate in the cytosol. Pyridoxine Kinase (EC 2.7.1.35), encoded by (WP_002520548.1 or HMPREF9616_RS01765) or (WP_002520556.1 or HMPREF9616_RS01630).
- NAD+ + Pyridoxine 5-phosphate → H+ + NADH + Pyridoxal 5-phosphate in the cytosol. pyridoxine 5-phosphate oxidase (anaerboic (EC 1.4.3.5), no gene assigned.